glycerol degradation to butanol in an organism or community that the file does not name
Subsystem of Generated by homology with MetaCyc database (JunGeng/Microbiota-D3), a genome-scale metabolic model of an organism or community that the file does not name. It holds 6 reactions and 9 genes.

- D-glyceraldehyde 3-phosphate + NAD+ + phosphate ⇌ 3-phospho-D-glyceroyl-phosphate + NADH + H+ in the system. glyceraldehyde-3-phosphate dehydrogenase;NAD-dependent glyceraldehyde-3-phosphate dehydrogenase;NAD+-dependent glyceraldehyde-3-phosphate dehydrogenase;glyceraldehyde 3-phosphate dehydrogenase (EC 1.2.1.12), encoded by WP_002574024.1.
- ATP + 3-phospho-D-glycerate ⇌ ADP + 3-phospho-D-glyceroyl-phosphate in the system. phosphoglycerate kinase;3-phosphoglycerate kinase (EC 2.7.2.3), encoded by WP_002574025.1.
- 2-phospho-D-glycerate ⇌ 3-phospho-D-glycerate in the system. 2,3-bisphosphoglycerate-independent phosphoglycerate mutase;2,3-bisphosphoglycerate-dependent phosphoglycerate mutase;cofactor-independent phosphoglycerate mutase (EC 5.4.2.12), encoded by WP_002569861.1 or WP_002574027.1 or WP_002574364.1.
- 2-phospho-D-glycerate ⇌ phosphoenolpyruvate + H2O in the system. enolase;phosphoglycerate enolase;phosphopyruvate hydratase (EC 4.2.1.11), encoded by WP_002575625.1.
- ADP + phosphoenolpyruvate + H+ → ATP + pyruvate in the system. pyruvate kinase (EC 2.7.1.40), encoded by WP_002567945.1.
- D-glyceraldehyde 3-phosphate ⇌ glycerone phosphate in the system. triose phosphate isomerase;D-glyceraldehyde-3-phosphate aldose-ketose-isomerase;triosephosphate isomerase;triose-phosphate isomerase (EC 5.3.1.1), encoded by WP_002574025.1 or WP_002574026.1 or WP_002576276.1.

Genes: WP_002574024.1, WP_002569861.1, WP_002574027.1, WP_002574364.1, WP_002575625.1, WP_002574025.1, WP_002574026.1, WP_002576276.1, WP_002567945.1